AGORA2 Enterococcus faecalis B5035: Glyoxylate and dicarboxylate metabolism
Organism: Enterococcus faecalis B5035
3 reactions and 2 genes.

- 2-phosphonatoglycolate(3-) + Water => glycolate + hydrogenphosphate in the cytosol. Phosphoglycolate Phosphatase (EC 3.1.3.18), encoded by UE3_RS16870.
- 2-Hydroxy-3-oxopropanoate + proton + Nicotinamide adenine dinucleotide - reduced => D-glycerate + Nicotinamide adenine dinucleotide in the cytosol. tartronate semialdehyde reductase irreversible, encoded by UE3_RS16715.
- 2-Hydroxy-3-oxopropanoate + proton + Nicotinamide adenine dinucleotide phosphate - reduced <=> D-glycerate + Nicotinamide adenine dinucleotide phosphate in the cytosol. tartronate semialdehyde reductase, NADP (EC 1.1.1.60), encoded by UE3_RS16715.